Cardiolipin Biosynthesis CL(8:0/i-16:0/i-18:0/23:0) (SMP0438334)

Organism: Homo sapiens
Category: Metabolite Pathway / Metabolic

Description:
Cardiolipin (CL) is an important component of the inner mitochondrial membrane where it constitutes about 20% of the total lipid composition. It is essential for the optimal function of numerous enzymes that are involved in mitochondrial energy metabolism (Wikipedia). Cardiolipin biosynthesis occurs mainly in the mitochondria, but there also exists an alternative synthesis route for CDP-diacylglycerol that takes place in the endoplasmic reticulum. This second route may supplement this pathway. All membrane-localized enzymes are coloured dark green in the image. First, dihydroxyacetone phosphate (or glycerone phosphate) from glycolysis is used by the cytosolic enzyme glycerol-3-phosphate dehydrogenase [NAD(+)] to synthesize sn-glycerol 3-phosphate. Second, the mitochondrial outer membrane enzyme glycerol-3-phosphate acyltransferase esterifies an acyl-group to the sn-1 position of sn-glycerol 3-phosphate to form 1-acyl-sn-glycerol 3-phosphate (lysophosphatidic acid or LPA). Third, the enzyme 1-acyl-sn-glycerol-3-phosphate acyltransferase converts LPA into phosphatidic acid (PA or 1,2-diacyl-sn-glycerol 3-phosphate) by esterifying an acyl-group to the sn-2 position of the glycerol backbone. PA is then transferred to the inner mitochondrial membrane to continue cardiolipin synthesis. Fourth, magnesium-dependent phosphatidate cytidylyltransferase catalyzes the conversion of PA into CDP-diacylglycerol. Fifth, CDP-diacylglycerol--glycerol-3-phosphate 3-phosphatidyltransferase synthesizes phosphatidylglycerophosphate (PGP). Sixth, phosphatidylglycerophosphatase and protein-tyrosine phosphatase dephosphorylates PGP to form phosphatidylglycerol (PG). Last, cardiolipin synthase catalyzes the synthesis of cardiolipin by transferring a phosphatidyl group from a second CDP-diacylglycerol to PG. It requires a divalent metal cation cofactor.

References:
PMID 16678169, PMID 21173190, PMID 22409430, PMID 18238778, PMID 16460752, PMID 24549054, PMID 7772607, PMID 14702039, PMID 17974005